Model Exported from COBRA Toolbox (emilpaulitz/PCM): Tyrosine metabolism
Organism: an organism or community that the file does not name
8 reactions and 18 genes.

reaction | equation | compartment | EC | gene rule | PMID
1,2-benzenediol:oxygen oxidoreductase | O2, oxygen + 2 L-Tyrosine -> 2 3,4-Dihydroxy-L-phenylalanine | chloroplast | 1.10.3.1, 1.14.18.1 | IHE45_15G106400 or IHE45_19G003000 | -
3,4-dihydroxy-L-phenylalanine:oxygen oxidoreductase | O2, oxygen + 2 3,4-Dihydroxy-L-phenylalanine -> 2 H2O, water + 2 Dopaquinone | chloroplast | 1.10.3.1, 1.14.18.1 | IHE45_15G106400 or IHE45_19G003000 | -
L-Tyrosine,L-dopa:oxygen oxidoreductase | O2, oxygen + L-Tyrosine <-> H2O, water + Dopaquinone | chloroplast | 1.10.3.1, 1.14.18.1 | IHE45_15G106400 or IHE45_19G003000 | -
succinate-semialdehyde:NAD+ oxidoreductase | H2O, water + NAD+ + Succinate semialdehyde -> NADH + H+, proton + Succinate | chloroplast | 1.2.1.16, 1.2.1.24 | Potri.016G102000 or Potri.010G174000 or Potri.008G081900 | -
4-hydroxyphenylethanol:NAD+ oxidoreductase | NADH + H+, proton + 4-Hydroxyphenylacetaldehyde -> NAD+ + 4-Hydroxyphenylethanol | chloroplast | 1.1.1.90 | lcl_JAFBII010000014.1_prot_KAH7664185.1_1568 | -
4-fumarylacetoacetate fumarylhydrolase | 2 H+, proton + Fumarate + Acetoacetate -> H2O, water + 4-Fumarylacetoacetate | chloroplast | 3.7.1.2 | GRMZM2G177937_T02.CDS or GRMZM2G177937_T01.CDS or GRMZM2G177937_T03.CDS or GRMZM2G088305_T01.CDS or GRMZM2G029566_T02.CDS or GRMZM2G093359_T02.CDS or GRMZM2G029566_T01.CDS or GRMZM2G093359_T01.CDS or GRMZM2G029566_T03.CDS | -
rxn02771 | S-Adenosylmethionine + N-Methyltyramine -> Adenosylhomocysteine + H+, proton + Hordenine | chloroplast | 2.1.1.- | lcl_JAFBII010000008.1_prot_KAH7675250.1_1957 or lcl_JAFBII010000015.1_prot_KAH7661580.1_1026 | -
L-dopachrome delta7-delta2-isomerase | L-Dopachrome -> 5,6-Dihydroxyindole-2-carboxylate | chloroplast | 5.3.3.12 | lcl_JAFBII010000007.1_prot_KAH7677721.1_1512 | -